Starch and sucrose metabolism in Saccharomyces cerevisiae S288C
Subsystem of The Consensus Genome-Scale Metabolic Model of Yeast (hongzhonglu/digital_cell_course), a genome-scale metabolic model of Saccharomyces cerevisiae S288C. It holds 8 reactions and 21 genes.

1. 1,3-beta-glucan synthase, EC 2.4.1.34
   UDP-D-glucose [cytoplasm] -> (1->3)-beta-D-glucan [cell envelope] + H+ [cytoplasm] + UDP [cytoplasm]
   Genes: (RHO1 and FKS1) or (RHO1 and GSC2) or (RHO1 and FKS3)
   Evidence: PMID 7649185
   KEGG R03118; MetaNetX MNXR143499
   Note: MetaNetX ID curated (PR #220)

2. 1,6-beta-glucan synthase
   UDP-D-glucose [cytoplasm] -> (1->6)-beta-D-glucan [cell envelope] + H+ [cytoplasm] + UDP [cytoplasm]
   Genes: SKN1 or KRE6
   Evidence: PMID 8321211

3. alpha,alpha-trehalase, EC 3.2.1.28
   H2O + trehalose -> 2 D-glucose  (vacuole)
   Genes: ATH1 or NTH2
   KEGG R00010; MetaNetX MNXR95163

4. alpha,alpha-trehalose-phosphate synthase (UDP-forming), EC 2.4.1.15, 3.1.3.12
   D-glucose 6-phosphate + UDP-D-glucose -> alpha,alpha-trehalose 6-phosphate + H+ + UDP  (cytoplasm)
   Genes: (TPS1 and TPS2 and TSL1) or (TPS1 and TPS2 and TPS3)
   Evidence: PMID 21623372
   KEGG R00836; MetaNetX MNXR143415
   Note: MetaNetX ID curated (PR #220)

5. trehalose-phosphatase, EC 2.4.1.15, 3.1.3.12
   alpha,alpha-trehalose 6-phosphate + H2O -> phosphate + trehalose  (cytoplasm)
   Genes: (TPS1 and TPS2 and TSL1) or (TPS1 and TPS2 and TPS3)
   Evidence: PMID 21623372
   KEGG R02778; MetaNetX MNXR104926

6. exo-1,3-beta-glucan glucohydrase, EC 3.2.1.58, 3.2.1.6
   (1->3)-beta-D-glucan + H2O -> D-glucose  (extracellular)
   Genes: EXG2 or BGL2 or EXG1 or DSE4 or SPR1
   Evidence: PMID 8458852
   KEGG R00308; MetaNetX MNXR106465

7. glycogen (starch) synthase, EC 2.4.1.11, 2.4.1.186
   UDP-D-glucose -> glycogen + H+ + UDP  (cytoplasm)
   Genes: (GSY1 and GLG2) or (GSY1 and GLG1) or (GLG2 and GSY2) or (GLG1 and GSY2)
   Evidence: PMID 8900126
   MetaNetX MNXR143136
   Note: MetaNetX ID curated (PR #220) | model.S(610,399) curated (PR #222)

8. alpha-glucosidase, EC 3.2.1.20
   H2O + 6-O-alpha-D-glucopyranosyl-D-fructofuranose -> D-fructose + D-glucose  (cytoplasm)
   MetaNetX MNXR130717
   Note: added after the Biolog update (PR #149); sabiork:11700;6-O-alpha-D-glucopyranosyl-D-fructofuranose_C Source

Genes: RHO1, FKS1, GSC2, FKS3, SKN1, KRE6, ATH1, NTH2, TPS1, TPS2, TSL1, TPS3, EXG2, BGL2, EXG1, DSE4, SPR1, GSY1, GLG2, GLG1, GSY2